Furfural degradation in Burkholderia xenovorans (strain LB400)
Subsystem of Path2Models BMID000000141567, a genome-scale metabolic model of Burkholderia xenovorans (strain LB400). It holds 8 reactions and 8 genes.
The model assigns no subsystems; reactions are grouped by the KEGG pathway of their KEGG reaction, so a group may be only a fragment of its pathway. Arrows are two-way because the pipeline did not curate directions.

reaction | equation | compartment | EC | gene rule | PMID
Furfural + H2O + Oxygen <=> 2-Furoate + Hydrogen peroxide | furfural + H2O + dioxygen ⇌ 2-furoate + hydrogen peroxide | intracellular | - | Bxe_B1504 | -
2-Furoate:CoA ligase (AMP-forming) | diphosphate(3-) + AMP + 2-furoyl-CoA(4-) ⇌ CoA + ATP + 2-furoate | intracellular | 6.2.1.31 | Bxe_A2076 | -
2,5-Furandicarboxylate <=> 2-Furoate + CO2 | kegg_C20450 ⇌ 2-furoate + CO(2) | intracellular | - | Bxe_A2071 or Bxe_A2072 | -
2-Furoyl-CoA:(acceptor) 5-oxidoreductase (hydroxylating) | H2O + 2-furoyl-CoA(4-) + an oxidized electron acceptor ⇌ H(+) + AH2 + 5-hydroxy-2-furoyl-CoA(5-) | intracellular | 1.3.99.8 | Bxe_A2073 or Bxe_A2074 or Bxe_A2075 | -
2-Oxoglutaryl-CoA + H2O <=> 2-Oxoglutarate + CoA | kegg_C20447 + H2O ⇌ 2-oxoglutarate + CoA | intracellular | - | Bxe_A2077 | -
5-Hydroxymethyl-2-furaldehyde + H2O + Oxygen <=> 5-Hydroxymethyl-2-furoate + Hydrogen peroxide | 5-hydroxymethylfurfural + H2O + dioxygen ⇌ kegg_C20448 + hydrogen peroxide | intracellular | - | Bxe_B1504 | -
5-Hydroxymethyl-2-furoate + Oxygen <=> 5-Formyl-2-furoate + Hydrogen peroxide | kegg_C20448 + dioxygen ⇌ kegg_C20449 + hydrogen peroxide | intracellular | - | Bxe_B1504 | -
5-Formyl-2-furoate + H2O + Oxygen <=> 2,5-Furandicarboxylate + Hydrogen peroxide | kegg_C20449 + H2O + dioxygen ⇌ kegg_C20450 + hydrogen peroxide | intracellular | - | Bxe_B1504 | -